# Aminoacyl-tRNA biosynthesis - Borreliella burgdorferi B31
KEGG pathway bbu00970
Organism: Borreliella burgdorferi B31 (Prokaryotes > Bacteria > Spirochaetota > Borreliella)
Derived from the reference map by orthology, which does not show that the pathway is active here.
Class: Genetic Information Processing > Translation

## Reactions
L-Tyrosine => L-Tyrosyl-tRNA(Tyr). ATP + L-Tyrosine + tRNA(Tyr) <=> AMP + Diphosphate + L-Tyrosyl-tRNA(Tyr) (R02918, EC 6.1.1.1). Catalysed by tyrosyl-tRNA synthetase: tyrS (BB_0370).
L-Alanine => L-Alanyl-tRNA. ATP + L-Alanine + tRNA(Ala) <=> AMP + Diphosphate + L-Alanyl-tRNA (R03038, EC 6.1.1.7). Catalysed by alanyl-tRNA synthetase: BB_0220.
L-Arginine => L-Arginyl-tRNA(Arg). ATP + L-Arginine + tRNA(Arg) <=> AMP + Diphosphate + L-Arginyl-tRNA(Arg) (R03646, EC 6.1.1.19). Catalysed by arginyl-tRNA synthetase: argS (BB_0594).
L-Asparagine => L-Asparaginyl-tRNA(Asn). ATP + L-Asparagine + tRNA(Asn) <=> AMP + Diphosphate + L-Asparaginyl-tRNA(Asn) (R03648, EC 6.1.1.22). Catalysed by asparaginyl-tRNA synthetase: asnS (BB_0101).
L-Asparaginyl-tRNA(Asn) => L-Aspartyl-tRNA(Asn). L-Asparaginyl-tRNA(Asn) + L-Glutamate + Orthophosphate + ADP <=> L-Aspartyl-tRNA(Asn) + L-Glutamine + ATP + H2O (R04212, EC 6.3.5.6). Catalysed by aspartyl-tRNA(Asn)/glutamyl-tRNA(Gln) amidotransferase subunit A: BB_0342; aspartyl-tRNA(Asn)/glutamyl-tRNA(Gln) amidotransferase subunit B: BB_0341; aspartyl-tRNA(Asn)/glutamyl-tRNA(Gln) amidotransferase subunit C: gatC (BB_0343).
L-Cysteine => L-Cysteinyl-tRNA(Cys). ATP + L-Cysteine + tRNA(Cys) <=> AMP + Diphosphate + L-Cysteinyl-tRNA(Cys) (R03650, EC 6.1.1.16). Catalysed by cysteinyl-tRNA synthetase: cysS (BB_0599).
Glutaminyl-tRNA => L-Glutamyl-tRNA(Gln). Glutaminyl-tRNA + L-Glutamate + Orthophosphate + ADP <=> L-Glutamyl-tRNA(Gln) + L-Glutamine + ATP + H2O (R03905, EC 6.3.5.7). Catalysed by aspartyl-tRNA(Asn)/glutamyl-tRNA(Gln) amidotransferase subunit A: BB_0342; aspartyl-tRNA(Asn)/glutamyl-tRNA(Gln) amidotransferase subunit B: BB_0341; aspartyl-tRNA(Asn)/glutamyl-tRNA(Gln) amidotransferase subunit C: gatC.
Glycine => Glycyl-tRNA(Gly). ATP + Glycine + tRNA(Gly) <=> AMP + Diphosphate + Glycyl-tRNA(Gly) (R03654, EC 6.1.1.14). Catalysed by glycyl-tRNA synthetase: glyS (BB_0371).
L-Histidine => L-Histidyl-tRNA(His). ATP + L-Histidine + tRNA(His) <=> AMP + Diphosphate + L-Histidyl-tRNA(His) (R03655, EC 6.1.1.21). Catalysed by histidyl-tRNA synthetase: hisS (BB_0135).
L-Isoleucine => L-Isoleucyl-tRNA(Ile). ATP + L-Isoleucine + tRNA(Ile) <=> AMP + Diphosphate + L-Isoleucyl-tRNA(Ile) (R03656, EC 6.1.1.5). Catalysed by isoleucyl-tRNA synthetase: ileS (BB_0833).
L-Leucine => L-Leucyl-tRNA. ATP + L-Leucine + tRNA(Leu) <=> AMP + Diphosphate + L-Leucyl-tRNA (R03657, EC 6.1.1.4). Catalysed by leucyl-tRNA synthetase: leuS (BB_0251).
L-Lysine => L-Lysyl-tRNA. ATP + L-Lysine + tRNA(Lys) <=> AMP + Diphosphate + L-Lysyl-tRNA (R03658, EC 6.1.1.6). Catalysed by lysyl-tRNA synthetase, class I: lysS (BB_0659).
L-Methionine => L-Methionyl-tRNA. ATP + L-Methionine + tRNA(Met) <=> AMP + Diphosphate + L-Methionyl-tRNA (R03659, EC 6.1.1.10). Catalysed by methionyl-tRNA synthetase: metG (BB_0587).
L-Methionyl-tRNA + 10-Formyltetrahydrofolate <=> Tetrahydrofolate + N-Formylmethionyl-tRNA (R03940, EC 2.1.2.9). Catalysed by methionyl-tRNA formyltransferase: fmt (BB_0064).
L-Phenylalanine => L-Phenylalanyl-tRNA(Phe). ATP + L-Phenylalanine + tRNA(Phe) <=> AMP + Diphosphate + L-Phenylalanyl-tRNA(Phe) (R03660, EC 6.1.1.20). Catalysed by phenylalanyl-tRNA synthetase beta chain: pheT (BB_0514).
L-Proline => L-Prolyl-tRNA(Pro). ATP + L-Proline + tRNA(Pro) <=> AMP + Diphosphate + L-Prolyl-tRNA(Pro) (R03661, EC 6.1.1.15). Catalysed by prolyl-tRNA synthetase: proS (BB_0402).
L-Serine => L-Seryl-tRNA(Ser). ATP + L-Serine + tRNA(Ser) <=> AMP + Diphosphate + L-Seryl-tRNA(Ser) (R03662, EC 6.1.1.11). Catalysed by seryl-tRNA synthetase: serS (BB_0226).
L-Tryptophan => L-Tryptophanyl-tRNA(Trp). ATP + L-Tryptophan + tRNA(Trp) <=> AMP + Diphosphate + L-Tryptophanyl-tRNA(Trp) (R03664, EC 6.1.1.2). Catalysed by tryptophanyl-tRNA synthetase: trpS (BB_0005).
L-Valine => L-Valyl-tRNA(Val). ATP + L-Valine + tRNA(Val) <=> AMP + Diphosphate + L-Valyl-tRNA(Val) (R03665, EC 6.1.1.9). Catalysed by valyl-tRNA synthetase: valS (BB_0738).
L-Aspartate => L-Aspartyl-tRNA(Asp). tRNA(Asp) + L-Aspartate + ATP <=> L-Aspartyl-tRNA(Asp) + Diphosphate + AMP (R05577, EC 6.1.1.12). Catalysed by aspartyl-tRNA synthetase: aspS (BB_0446).
L-Glutamate => L-Glutamyl-tRNA(Glu). tRNA(Glu) + L-Glutamate + ATP <=> L-Glutamyl-tRNA(Glu) + Diphosphate + AMP (R05578, EC 6.1.1.17). Catalysed by glutamyl-tRNA synthetase: gltX (BB_0372).
L-Serine => L-Seryl-tRNA(Sec). ATP + L-Serine + tRNA(Sec) <=> AMP + Diphosphate + L-Seryl-tRNA(Sec) (R08218, EC 6.1.1.11). Catalysed by seryl-tRNA synthetase: serS.
